One subsystem of AGORA2 Clostridiaceae nov ERR2221383, a genome-scale metabolic model of Clostridiaceae nov ERR2221383, version 2.01: 129 reactions and 112 genes.

1. Demand for ATP, Cytosolic
   ATP + H2O -> ADP + H+ + phosphate  (cytosol)

2. DNA replication
   -> DNA replication  (cytosol)
   Genes: unknown gene and ERR2221383.contigs.RAST.CDS.1923 and ERR2221383.contigs.RAST.CDS.198 and ERR2221383.contigs.RAST.CDS.376 and ERR2221383.contigs.RAST.CDS.2044 and ERR2221383.contigs.RAST.CDS.2579 and (ERR2221383.contigs.RAST.CDS.1827 or ERR2221383.contigs.RAST.CDS.1543) and ERR2221383.contigs.RAST.CDS.2166 and ERR2221383.contigs.RAST.CDS.1571 and ERR2221383.contigs.RAST.CDS.199 and ERR2221383.contigs.RAST.CDS.2578 and (ERR2221383.contigs.RAST.CDS.1832 or ERR2221383.contigs.RAST.CDS.527) and ERR2221383.contigs.RAST.CDS.1928 and ERR2221383.contigs.RAST.CDS.2091 and ERR2221383.contigs.RAST.CDS.2165 and unknown gene and (ERR2221383.contigs.RAST.CDS.1948 or ERR2221383.contigs.RAST.CDS.1348 or ERR2221383.contigs.RAST.CDS.1825 or ERR2221383.contigs.RAST.CDS.2269) and ERR2221383.contigs.RAST.CDS.1922 and ERR2221383.contigs.RAST.CDS.816 and unknown gene and ERR2221383.contigs.RAST.CDS.2061 and ERR2221383.contigs.RAST.CDS.110 and (ERR2221383.contigs.RAST.CDS.1927 or ERR2221383.contigs.RAST.CDS.1828)

3. Protein biosynthesis
   -> Protein biosynthesis  (cytosol)
   Genes: ERR2221383.contigs.RAST.CDS.1881 and ERR2221383.contigs.RAST.CDS.891 and ERR2221383.contigs.RAST.CDS.1849 and ERR2221383.contigs.RAST.CDS.1875 and ERR2221383.contigs.RAST.CDS.1851 and ERR2221383.contigs.RAST.CDS.2053 and ERR2221383.contigs.RAST.CDS.2401 and ERR2221383.contigs.RAST.CDS.334 and ERR2221383.contigs.RAST.CDS.164 and ERR2221383.contigs.RAST.CDS.1557 and ERR2221383.contigs.RAST.CDS.1853 and ERR2221383.contigs.RAST.CDS.233 and ERR2221383.contigs.RAST.CDS.1860 and ERR2221383.contigs.RAST.CDS.1865 and ERR2221383.contigs.RAST.CDS.331 and ERR2221383.contigs.RAST.CDS.2019 and ERR2221383.contigs.RAST.CDS.1854 and (ERR2221383.contigs.RAST.CDS.216 or ERR2221383.contigs.RAST.CDS.2005) and ERR2221383.contigs.RAST.CDS.234 and (ERR2221383.contigs.RAST.CDS.1435 or ERR2221383.contigs.RAST.CDS.123) and ERR2221383.contigs.RAST.CDS.1862 and ERR2221383.contigs.RAST.CDS.2057 and unknown gene and ERR2221383.contigs.RAST.CDS.1164 and ERR2221383.contigs.RAST.CDS.1846 and ERR2221383.contigs.RAST.CDS.330 and ERR2221383.contigs.RAST.CDS.1845 and ERR2221383.contigs.RAST.CDS.1873 and ERR2221383.contigs.RAST.CDS.201 and ERR2221383.contigs.RAST.CDS.563 and ERR2221383.contigs.RAST.CDS.1858 and ERR2221383.contigs.RAST.CDS.1583 and ERR2221383.contigs.RAST.CDS.1949 and ERR2221383.contigs.RAST.CDS.203 and ERR2221383.contigs.RAST.CDS.1847 and ERR2221383.contigs.RAST.CDS.1852 and ERR2221383.contigs.RAST.CDS.1857 and ERR2221383.contigs.RAST.CDS.156 and ERR2221383.contigs.RAST.CDS.1570 and ERR2221383.contigs.RAST.CDS.2391 and ERR2221383.contigs.RAST.CDS.1848 and unknown gene and ERR2221383.contigs.RAST.CDS.202 and ERR2221383.contigs.RAST.CDS.1861 and ERR2221383.contigs.RAST.CDS.2042 and ERR2221383.contigs.RAST.CDS.1947 and ERR2221383.contigs.RAST.CDS.3101 and ERR2221383.contigs.RAST.CDS.1863 and ERR2221383.contigs.RAST.CDS.1856 and ERR2221383.contigs.RAST.CDS.1581 and unknown gene and ERR2221383.contigs.RAST.CDS.3046 and ERR2221383.contigs.RAST.CDS.737 and ERR2221383.contigs.RAST.CDS.2089 and ERR2221383.contigs.RAST.CDS.1855 and ERR2221383.contigs.RAST.CDS.333 and ERR2221383.contigs.RAST.CDS.227 and ERR2221383.contigs.RAST.CDS.757 and ERR2221383.contigs.RAST.CDS.2137 and ERR2221383.contigs.RAST.CDS.1309 and ERR2221383.contigs.RAST.CDS.1870 and ERR2221383.contigs.RAST.CDS.1929 and ERR2221383.contigs.RAST.CDS.540 and ERR2221383.contigs.RAST.CDS.2067 and ERR2221383.contigs.RAST.CDS.238 and ERR2221383.contigs.RAST.CDS.1872 and ERR2221383.contigs.RAST.CDS.1331 and ERR2221383.contigs.RAST.CDS.1880 and ERR2221383.contigs.RAST.CDS.2079 and ERR2221383.contigs.RAST.CDS.226 and ERR2221383.contigs.RAST.CDS.1859 and ERR2221383.contigs.RAST.CDS.232 and ERR2221383.contigs.RAST.CDS.1953 and ERR2221383.contigs.RAST.CDS.1864 and ERR2221383.contigs.RAST.CDS.1850 and ERR2221383.contigs.RAST.CDS.1871 and ERR2221383.contigs.RAST.CDS.564

4. RNA transcription
   -> RNA transcription  (cytosol)
   Genes: unknown genes and ERR2221383.contigs.RAST.CDS.2027 and unknown gene and ERR2221383.contigs.RAST.CDS.230 and ERR2221383.contigs.RAST.CDS.1874 and ERR2221383.contigs.RAST.CDS.1542 and unknown gene and ERR2221383.contigs.RAST.CDS.1930 and ERR2221383.contigs.RAST.CDS.229 and ERR2221383.contigs.RAST.CDS.2064 and (ERR2221383.contigs.RAST.CDS.2054 or ERR2221383.contigs.RAST.CDS.1005) and ERR2221383.contigs.RAST.CDS.3171

Boundary reactions, cytosol, leaves the system: 4-Hydroxy-benzyl alcohol; 5-deoxyribose; Biotin.

Boundary reactions, cytosol, both ways: 4,5-dihydroxy-2,3-pentanedione; Produced biomass; Peptidoglycan polymer (n-1 subunits).

Boundary reactions, extracellular space, both ways: meso-2,6-Diaminoheptanedioate; 2-Dehydro-3-deoxy-D-gluconate; 4-hydroxybenzoate; L-cysteate(1-); Acetate; Acetoacetate; N-acetyl-D-glucosamine; Adenosylcobalamin; D-alanine; L-alanyl-L-aspartate; L-alanyl-L-glutamine; L-alanyl-L-glutamate; L-alanylglycine; L-alanyl-L-histidine; L-alanyl-L-leucine; L-alanyl-L-threonine; L-arabinose; Arbutin; Arsenobetaine; L-aspartate; (R)-3-hydroxybutyrate; Biotin; Butyrate; butanesulfonate; calcium(2+); Cob(I)alamin; Cob(II)alamin; Cadmium; L-cysteinylglycine; chorismate; Chloride; Carbon dioxide; Co2+; crotonobetaine; Cu2+; ethanesulfonate; Fe2+; Fe3+; Folate; Formate; D-Fructose; galactitol; D-Glucosamine; gamma-butyrobetaine; D-glucose; D-gluconate; L-glutamine; L-glutamate; Glycine; Glycyl-L-asparagine; Glycyl-L-aspartate; glycine betaine; Glycerol; Glycerol 3-phosphate; Gly-Cys; Glycyl-L-glutamine; Glycyl-L-glutamate; Glycylleucine; Glycyl-L-methionine; Glycylphenylalanine; Glycylproline; Glycyl-L-tyrosine; proton; Water; hexanesulfonate; Hg2+; Hypoxanthine; myo-inositol; Isethionic acid; potassium; D-lactate; L-lactate; L-leucine; L-lysine; Maltose; D-Mannose; D-Methionine; L-methionine; L-methionyl-L-alanine; L-methionine-R-sulfoxide; L-Methionine Sulfoxide; magnesium; Mn2+; D-Mannitol; Molybdate; 3-(n-Morpholino)Propanesulfonic Acid; Menaquinone 7; methanesulfonate; Sodium; Ammonium; Nitrite; Nitrate; O2; octadecanoate (n-C18:0); Lead; Protoheme; hydrogenphosphate; Diphosphate; L-proline; Putrescine; Riboflavin; Salicin; D-glucitol; D-serine; L-serine; Siroheme; sulfate; Spermidine; Succinate; Sucrose; sulfoacetate; Taurine; Thiamin; Thymidine; Trehalose; L-tryptophan; thiosulfate(2-); uracil; Zinc.

Subsystem: Exchange/demand reaction